Glycolysis / Gluconeogenesis in an organism or community that the file does not name
Subsystem of 2014_09_16_model (marichards/methanococcus), a genome-scale metabolic model of an organism or community that the file does not name. It holds 14 reactions and 15 genes.
The model file names no subsystems; reactions are grouped by the subsystem or pathway that their identifiers have in BiGG, VMH, KEGG or MetaCyc, so a group may be only a fragment of its pathway.

1. 2-Phospho-D-glycerate hydro-lyase, EC 4.2.1.11
   2-Phospho-D-glycerate ⇌ H2O + Phosphoenolpyruvate  (cytosol)
   Genes: mmp0396

2. ATP:pyruvate O2-phosphotransferase, EC 2.7.1.40
   ATP + Pyruvate ⇌ ADP + Phosphoenolpyruvate  (cytosol)
   Genes: mmp1605

3. pyruvate:thiamin diphosphate acetaldehydetransferase, EC 1.2.4.1, 2.2.1.6, 4.1.1.1
   H + Pyruvate + TPP → CO2 + 2-Hydroxyethyl-ThPP  (cytosol)
   Genes: mmp0651 and mmp0650

4. Acetate:CoA ligase (AMP-forming), EC 6.2.1.1
   H + CoA + Acetate + ATP → Acetyl-CoA + PPi + AMP  (cytosol)
   Genes: mmp0148

5. Ethanol:NAD+ oxidoreductase, EC 1.1.1.1, 1.1.1.71
   NAD + Ethanol ⇌ H + NADH + Acetaldehyde  (cytosol)
   Genes: mmp0802

6. 2-Phospho-D-glycerate 2,3-phosphomutase, EC 5.4.2.1, 5.4.2.11, 5.4.2.12
   2-Phospho-D-glycerate ⇌ 3-Phosphoglycerate  (cytosol)
   Genes: mmp0598 or mmp1439 or mmp0112

7. D-glyceraldehyde-3-phosphate:ferredoxin oxidoreductase, EC 1.2.7.5, 1.2.7.6
   H2O + Glyceraldehyde3-phosphate + Oxidizedferredoxin ⇌ 3 H + 3-Phosphoglycerate + Reducedferredoxin  (cytosol)
   Genes: mmp0945

8. ATP:3-phospho-D-glycerate 1-phosphotransferase, EC 2.7.2.3
   H + ATP + 3-Phosphoglycerate ⇌ ADP + 1_3-Bisphospho-D-glycerate  (cytosol)
   Genes: mmp1532

9. D-Glyceraldehyde-3-phosphate:NADP+ oxidoreductase(phosphorylating), EC 1.2.1.13, 1.2.1.59
   NADPH + 1_3-Bisphospho-D-glycerate → NADP + Phosphate + Glyceraldehyde3-phosphate  (cytosol)
   Genes: mmp0325

10. D-Glyceraldehyde-3-phosphate:NAD+ oxidoreductase(phosphorylating), EC 1.2.1.12, 1.2.1.59
   NADP + Phosphate + Glyceraldehyde3-phosphate ⇌ NADPH + 1_3-Bisphospho-D-glycerate  (cytosol)
   Genes: mmp0325

11. D-Glyceraldehyde-3-phosphate ketol-isomerase, EC 5.3.1.1
   Glyceraldehyde3-phosphate ⇌ Glycerone-phosphate  (cytosol)
   Genes: mmp0687

12. alpha-D-Glucose 6-phosphate ketol-isomerase, EC 5.1.3.15, 5.3.1.9
   D-glucose-6-phosphate ⇌ beta-D-Glucose_6-phosphate  (cytosol)
   Genes: mmp1295

13. beta-D-Glucose 6-phosphate ketol-isomerase, EC 5.3.1.9
   beta-D-Glucose_6-phosphate ⇌ D-fructose-6-phosphate  (cytosol)
   Genes: mmp1295

14. Acetate:CoA ligase (ADP-forming), EC 6.2.1.13
   CoA + Acetate + ATP → Acetyl-CoA + Phosphate + ADP  (cytosol)
   Genes: mmp0253

Genes: mmp0396, mmp0945, mmp1295, mmp0325, mmp0651, mmp0650, mmp0148, mmp0802, mmp0598, mmp1439, mmp0112, mmp1605, mmp1532, mmp0687, mmp0253